A KEGG organism pathway
Organism: Brucella sp. 09RB8471 (Prokaryotes > Bacteria > Alphaproteobacteria > Brucella)
Genes are placed on KEGG's reference pathway by orthology. The organism may not use every step.

Reaction sequence 1
1. Pyruvate => (S)-2-Acetolactate. (S)-2-Acetolactate + CO2 <=> 2 Pyruvate (R00226, EC 2.2.1.6). Catalysed by acetolactate synthase I/II/III large subunit: BKD03_01830, BKD03_15000; acetolactate synthase I/III small subunit: BKD03_15005.
2. (S)-2-Acetolactate <=> 3-Hydroxy-3-methyl-2-oxobutanoic acid (R05071, EC 1.1.1.86). Catalysed by ketol-acid reductoisomerase: BKD03_15035.
3. 3-Hydroxy-3-methyl-2-oxobutanoic acid <=> (R)-2,3-Dihydroxy-3-methylbutanoate. (R)-2,3-Dihydroxy-3-methylbutanoate + NADP+ <=> 3-Hydroxy-3-methyl-2-oxobutanoic acid + NADPH + H+ (R04440, EC 1.1.1.86). Catalysed by ketol-acid reductoisomerase: BKD03_15035.
* Alternative to steps 2-3: (S)-2-Acetolactate => (R)-2,3-Dihydroxy-3-methylbutanoate. (R)-2,3-Dihydroxy-3-methylbutanoate + NADP+ <=> (S)-2-Acetolactate + NADPH + H+ (R04439, EC 1.1.1.86). Catalysed by ketol-acid reductoisomerase: BKD03_15035.
4. (R)-2,3-Dihydroxy-3-methylbutanoate => 3-Methyl-2-oxobutanoic acid. (R)-2,3-Dihydroxy-3-methylbutanoate <=> 3-Methyl-2-oxobutanoic acid + H2O (R04441, EC 4.2.1.9). Catalysed by dihydroxy-acid dehydratase: BKD03_10340.
5. 3-Methyl-2-oxobutanoic acid => L-Valine. L-Valine + 2-Oxoglutarate <=> 3-Methyl-2-oxobutanoic acid + L-Glutamate (R01214, EC 2.6.1.42). Catalysed by branched-chain amino acid aminotransferase: BKD03_03385.
6. New starting compound: 2-Oxobutanoate => (S)-2-Aceto-2-hydroxybutanoate. Pyruvate + 2-Oxobutanoate <=> (S)-2-Aceto-2-hydroxybutanoate + CO2 (R08648, EC 2.2.1.6). Catalysed by acetolactate synthase I/II/III large subunit: BKD03_01830, BKD03_15000; acetolactate synthase I/III small subunit: BKD03_15005.
7. (S)-2-Aceto-2-hydroxybutanoate <=> (R)-3-Hydroxy-3-methyl-2-oxopentanoate (R05069, EC 1.1.1.86). Catalysed by ketol-acid reductoisomerase: BKD03_15035.
8. (R)-3-Hydroxy-3-methyl-2-oxopentanoate <=> (R)-2,3-Dihydroxy-3-methylpentanoate. (R)-2,3-Dihydroxy-3-methylpentanoate + NADP+ <=> (R)-3-Hydroxy-3-methyl-2-oxopentanoate + NADPH + H+ (R05068, EC 1.1.1.86). Catalysed by ketol-acid reductoisomerase: BKD03_15035.
9. (R)-2,3-Dihydroxy-3-methylpentanoate => (S)-3-Methyl-2-oxopentanoic acid. (R)-2,3-Dihydroxy-3-methylpentanoate <=> (S)-3-Methyl-2-oxopentanoic acid + H2O (R05070, EC 4.2.1.9). Catalysed by dihydroxy-acid dehydratase: BKD03_10340.
10. (S)-3-Methyl-2-oxopentanoic acid => L-Isoleucine. L-Isoleucine + 2-Oxoglutarate <=> (S)-3-Methyl-2-oxopentanoic acid + L-Glutamate (R02199, EC 2.6.1.42). Catalysed by branched-chain amino acid aminotransferase: BKD03_03385.

Reaction sequence 2
1. 3-Methyl-2-oxobutanoic acid + Acetyl-CoA => alpha-Isopropylmalate. alpha-Isopropylmalate + CoA <=> Acetyl-CoA + 3-Methyl-2-oxobutanoic acid + H2O (R01213, EC 2.3.3.13). Catalysed by 2-isopropylmalate synthase: BKD03_07485, BKD03_13990.
2. alpha-Isopropylmalate <=> (2R,3S)-3-Isopropylmalate. alpha-Isopropylmalate <=> 2-Isopropylmaleate + H2O (R03968, EC 4.2.1.33). Catalysed by 3-isopropylmalate/(R)-2-methylmalate dehydratase large subunit: BKD03_12305; 3-isopropylmalate/(R)-2-methylmalate dehydratase small subunit: BKD03_02155. Then: (2R,3S)-3-Isopropylmalate <=> 2-Isopropylmaleate + H2O (R04001, EC 4.2.1.33). Catalysed by 3-isopropylmalate/(R)-2-methylmalate dehydratase large subunit: BKD03_12305; 3-isopropylmalate/(R)-2-methylmalate dehydratase small subunit: BKD03_02155.
3. (2R,3S)-3-Isopropylmalate => 4-Methyl-2-oxopentanoate. (2R,3S)-3-Isopropylmalate + NAD+ <=> (2S)-2-Isopropyl-3-oxosuccinate + NADH + H+ (R04426, EC 1.1.1.85). Catalysed by 3-isopropylmalate dehydrogenase: BKD03_02120. Then: 4-Methyl-2-oxopentanoate + CO2 <=> (2S)-2-Isopropyl-3-oxosuccinate (R01652). Non-enzymatic.

Reaction sequence 3 (genes listed for only part of it)
1. Pyruvate => (R)-2-Methylmalate. Reaction R07399. No gene is listed for this step.
2. (R)-2-Methylmalate => 2-Methylmaleate. (R)-2-Methylmalate <=> 2-Methylmaleate + H2O (R03896, EC 4.2.1.35). Catalysed by 3-isopropylmalate/(R)-2-methylmalate dehydratase large subunit: BKD03_12305; 3-isopropylmalate/(R)-2-methylmalate dehydratase small subunit: BKD03_02155.
3. 2-Methylmaleate => D-erythro-3-Methylmalate. 2-Methylmaleate + H2O <=> D-erythro-3-Methylmalate (R03898, EC 4.2.1.35). Catalysed by 3-isopropylmalate/(R)-2-methylmalate dehydratase large subunit: BKD03_12305; 3-isopropylmalate/(R)-2-methylmalate dehydratase small subunit: BKD03_02155.
4. D-erythro-3-Methylmalate => 2-Oxobutanoate. 2-Oxobutanoate + CO2 + NADH + H+ <=> D-erythro-3-Methylmalate + NAD+ (R00994, EC 1.1.1.85). Catalysed by 3-isopropylmalate dehydrogenase: BKD03_02120.

Further reactions
* L-Threonine => 2-Oxobutanoate. L-Threonine <=> 2-Oxobutanoate + Ammonia (R00996, EC 4.3.1.19). Catalysed by threonine dehydratase: BKD03_12000, BKD03_17040.
* L-Leucine <=> 4-Methyl-2-oxopentanoate. L-Leucine + 2-Oxoglutarate <=> 4-Methyl-2-oxopentanoate + L-Glutamate (R01090, EC 2.6.1.42). Catalysed by branched-chain amino acid aminotransferase: BKD03_03385.

This pathway is Valine, leucine and isoleucine biosynthesis - Brucella sp. 09RB8471.
KEGG pathway brj00290
Class: Metabolism > Amino acid metabolism

Modules complete in this genome
* Valine/isoleucine biosynthesis, pyruvate => valine / 2-oxobutanoate => isoleucine (M00019)
* Isoleucine biosynthesis, threonine => 2-oxobutanoate => isoleucine (M00570)
* Leucine biosynthesis, 2-oxoisovalerate => 2-oxoisocaproate (M00432)
